28025.291 (emmamglass/ProbioticsAndWomensHealth): Exchange and demand reactions
Organism: Bifidobacterium animalis
52 reactions.

Boundary reactions, extracellular, both ways: Trithionate; L-Valine; L-Phenylalanine; L-Tyrosine; Co2+; L-Histidine; Mg; Na+; BIOT; PAN; Adenosine; L-Leucine; L-Methionine; 5-Hydroxyisourate; Nitrite; Mn2+; Deoxycytidine; L-Glutamate; Nicotinamide; Pyridoxol; Nitrate; Riboflavin; L-Tryptophan; Phosphate; D-Fructose; Sulfate; Cl-; Folate; Fe2+; Deoxyuridine; Thiamin; K+; L-Proline; Citrulline; Ca2+; H+; Menaquinol 8; H2O; D-glucose-6-phosphate; L-Alanine; L-Arginine; L-Asparagine; L-Aspartate; L-Cysteine; L-Glutamine; Glycine; L-Isoleucine; L-Lysine; L-Serine; L-Threonine; D-Glucose.

Boundary reactions, cytosol, leaves the system: Biomass.